Pathway: Pinene, camphor and geraniol degradation - Bacillus amyloliquefaciens DSM 7
KEGG pathway bao00907
Organism: Bacillus amyloliquefaciens DSM 7 (Prokaryotes > Bacteria > Bacilli > Bacillus)
Derived from the reference map by orthology, which does not show that the pathway is active here.
Class: Metabolism > Metabolism of terpenoids and polyketides

Reactions:
3-Hydroxy-3-(4-methylpent-3-en-1-yl)glutaryl-CoA => 7-Methyl-3-oxo-6-octenoyl-CoA. 3-Hydroxy-3-(4-methylpent-3-en-1-yl)glutaryl-CoA <=> 7-Methyl-3-oxo-6-octenoyl-CoA + Acetate (R08090, EC 4.1.3.4). Catalysed by hydroxymethylglutaryl-CoA lyase: yngG (BAMF_1930).
7-Methyl-3-oxo-6-octenoyl-CoA => 5-Methylhex-4-enoyl-CoA. 7-Methyl-3-oxo-6-octenoyl-CoA + CoA <=> 5-Methylhex-4-enoyl-CoA + Acetyl-CoA (R08091, EC 2.3.1.16). Catalysed by acetyl-CoA acyltransferase: fadA (BAMF_3123).
5-Methyl-3-oxo-4-hexenoyl-CoA => 3-Methylcrotonyl-CoA. 5-Methyl-3-oxo-4-hexenoyl-CoA + CoA <=> 3-Methylcrotonyl-CoA + Acetyl-CoA (R08095, EC 2.3.1.16). Catalysed by acetyl-CoA acyltransferase: fadA.
